One subsystem of Latilactobacillus_curvatus_ELA204100_testmultiplegenomes (TheMEMOLab/SalmonMicrobialGenomeAtlas_SMGA), a genome-scale metabolic model of Latilactobacillus curvatus: 11 reactions and 13 genes.
The model file names no subsystems; reactions are grouped by the subsystem or pathway that their identifiers have in BiGG, VMH, KEGG or MetaCyc, so a group may be only a fragment of its pathway.

1. D Glucosamine 1 phosphate 1 6 phosphomutase, EC 5.4.2.10
   D-Glucosamine 1-phosphate <-> D-Glucosamine 6-phosphate  (cytosol)
   Genes: Latilactobacillus_curvatus_ELA204100__testmultiplegenomes.RAST.CDS.234 or Latilactobacillus_curvatus_ELA204100__testmultiplegenomes.RAST.CDS.1011

2. D glucosamine 6 phosphate aminohydrolase ketol isomerizing, EC 3.5.99.6
   H2O + D-Glucosamine 6-phosphate -> Ammonium + D-Fructose 6-phosphate  (cytosol)
   Genes: Latilactobacillus_curvatus_ELA204100__testmultiplegenomes.RAST.CDS.1113

3. N Acetyl D glucosamine 6 phosphate amidohydrolase, EC 3.5.1.25
   H2O + N-Acetyl-D-glucosamine 6-phosphate <-> Acetate + D-Glucosamine 6-phosphate  (cytosol)
   Genes: Latilactobacillus_curvatus_ELA204100__testmultiplegenomes.RAST.CDS.5

4. UDP N acetylmuramate NADP plus oxidoreductase, EC 1.1.1.158, 1.3.1.98
   NADP+ + UDP-N-acetylmuramate <-> H+ + NADPH + UDP-N-acetyl-3-O-(1-carboxyvinyl)-D-glucosamine  (cytosol)
   Genes: Latilactobacillus_curvatus_ELA204100__testmultiplegenomes.RAST.CDS.254

5. Acetyl CoA D glucosamine 1 phosphate N acetyltransferase, EC 2.3.1.157
   Acetyl-CoA + D-Glucosamine 1-phosphate -> H+ + CoA + N-Acetyl-D-glucosamine 1-phosphate  (cytosol)
   Genes: Latilactobacillus_curvatus_ELA204100__testmultiplegenomes.RAST.CDS.1905 and Latilactobacillus_curvatus_ELA204100__testmultiplegenomes.RAST.CDS.1905

6. UTP N acetyl alpha D glucosamine 1 phosphate uridylyltransferase, EC 2.7.7.23
   UTP + N-Acetyl-D-glucosamine 1-phosphate -> Diphosphate + UDP-N-acetyl-D-glucosamine  (cytosol)
   Genes: Latilactobacillus_curvatus_ELA204100__testmultiplegenomes.RAST.CDS.1905 and Latilactobacillus_curvatus_ELA204100__testmultiplegenomes.RAST.CDS.1905

7. UDP N acetyl D glucosamine 2 epimerase, EC 3.2.1.183, 5.1.3.14
   H2O + UDP-N-acetyl-D-glucosamine -> UDP + N-Acetyl-D-mannosamine  (cytosol)
   Genes: Latilactobacillus_curvatus_ELA204100__testmultiplegenomes.RAST.CDS.82 or Latilactobacillus_curvatus_ELA204100__testmultiplegenomes.RAST.CDS.81

8. ATP N acyl D mannosamine 6 phosphotransferase, EC 2.7.1.60
   ATP + N-Acetyl-D-mannosamine -> ADP + H+ + N-Acetyl-D-mannosamine 6-phosphate  (cytosol)
   Genes: Latilactobacillus_curvatus_ELA204100__testmultiplegenomes.RAST.CDS.1422 or Latilactobacillus_curvatus_ELA204100__testmultiplegenomes.RAST.CDS.1918

9. UDP N acetyl D glucosamine 2 epimerase, EC 5.1.3.14
   UDP-N-acetyl-D-glucosamine <-> UDP-N-acetyl-D-mannosamine  (cytosol)
   Genes: Latilactobacillus_curvatus_ELA204100__testmultiplegenomes.RAST.CDS.82 or Latilactobacillus_curvatus_ELA204100__testmultiplegenomes.RAST.CDS.81

10. Phosphoenolpyruvate UDP N acetyl D glucosamine 1 carboxyvinyl transferase, EC 2.5.1.7
   Phosphoenolpyruvate + UDP-N-acetyl-D-glucosamine -> Phosphate + UDP-N-acetyl-3-O-(1-carboxyvinyl)-D-glucosamine  (cytosol)
   Genes: Latilactobacillus_curvatus_ELA204100__testmultiplegenomes.RAST.CDS.462 or Latilactobacillus_curvatus_ELA204100__testmultiplegenomes.RAST.CDS.1920

11. N acetylmuramate 6 phosphate hydro lyase N acetyl D glucosamine 6 phosphate forming, EC 4.2.1.126
   H2O + N-acetylmuramate 6-phosphate <-> H+ + D-Lactate + N-Acetyl-D-glucosamine 6-phosphate  (cytosol)
   Genes: Latilactobacillus_curvatus_ELA204100__testmultiplegenomes.RAST.CDS.1311

Genes: Latilactobacillus_curvatus_ELA204100__testmultiplegenomes.RAST.CDS.82, Latilactobacillus_curvatus_ELA204100__testmultiplegenomes.RAST.CDS.81, Latilactobacillus_curvatus_ELA204100__testmultiplegenomes.RAST.CDS.1905, Latilactobacillus_curvatus_ELA204100__testmultiplegenomes.RAST.CDS.462, Latilactobacillus_curvatus_ELA204100__testmultiplegenomes.RAST.CDS.1920, Latilactobacillus_curvatus_ELA204100__testmultiplegenomes.RAST.CDS.1113, Latilactobacillus_curvatus_ELA204100__testmultiplegenomes.RAST.CDS.5, Latilactobacillus_curvatus_ELA204100__testmultiplegenomes.RAST.CDS.234, Latilactobacillus_curvatus_ELA204100__testmultiplegenomes.RAST.CDS.1011, Latilactobacillus_curvatus_ELA204100__testmultiplegenomes.RAST.CDS.1422, Latilactobacillus_curvatus_ELA204100__testmultiplegenomes.RAST.CDS.1918, Latilactobacillus_curvatus_ELA204100__testmultiplegenomes.RAST.CDS.254, Latilactobacillus_curvatus_ELA204100__testmultiplegenomes.RAST.CDS.1311

Subsystem: Amino sugar and nucleotide sugar metabolism